Roseibium_suaedae (AuReMe/HoloInteract): purine deoxyribonucleosides degradation I
Organism: Roseibium suaedae
4 reactions and 2 genes.

- 2'-deoxyadenosine + H2O + H+ -> 2'-deoxyinosine + ammonium in the cytosol. adenosine deaminase, encoded by BUA94_RS01965.
- 2'-deoxyinosine + phosphate <-> hypoxanthine + 2-deoxy-α-D-ribose 1-phosphate in the cytosol. purine-nucleoside phosphorylase, encoded by BUA94_RS01945.
- 2'-deoxyadenosine + phosphate <-> adenine + 2-deoxy-α-D-ribose 1-phosphate in the cytosol. purine-nucleoside phosphorylase, encoded by BUA94_RS01945.
- 2'-deoxyguanosine + phosphate <-> guanine + 2-deoxy-α-D-ribose 1-phosphate in the cytosol. purine-nucleoside phosphorylase, encoded by BUA94_RS01945.